A KEGG organism pathway
Organism: Chryseobacterium oranimense (Prokaryotes > Bacteria > Bacteroidota > Chryseobacterium) (part 1 of 6)
Genes are placed on KEGG's reference pathway by orthology. The organism may not use every step.

[Reaction sequence 1]
1. Acetyl-[acyl-carrier protein] + Malonyl-[acyl-carrier protein] <=> Acetoacetyl-[acp]. Acetyl-[acyl-carrier protein] + Malonyl-[acyl-carrier protein] <=> Acetoacetyl-[acp] + CO2 + Acyl-carrier protein (R04355, EC 2.3.1.179, 2.3.1.41). Catalysed by 3-oxoacyl-[acyl-carrier-protein] synthase I: N0B40_17450; 3-oxoacyl-[acyl-carrier-protein] synthase II: fabF (N0B40_14595), N0B40_17515, fabF (N0B40_18450).
2. Acetoacetyl-[acp] <=> (3R)-3-Hydroxybutanoyl-[acyl-carrier protein]. (3R)-3-Hydroxybutanoyl-[acyl-carrier protein] + NADP+ <=> Acetoacetyl-[acp] + NADPH + H+ (R04533, EC 1.1.1.100). Catalysed by 3-oxoacyl-[acyl-carrier protein] reductase: N0B40_07890, N0B40_09945, fabG (N0B40_15905), fabG (N0B40_17445).
3. (3R)-3-Hydroxybutanoyl-[acyl-carrier protein] <=> But-2-enoyl-[acyl-carrier protein]. (3R)-3-Hydroxybutanoyl-[acyl-carrier protein] <=> But-2-enoyl-[acyl-carrier protein] + H2O (R04428, EC 4.2.1.59). Catalysed by 3-hydroxyacyl-[acyl-carrier-protein] dehydratase: N0B40_17490; UDP-3-O-[3-hydroxymyristoyl] N-acetylglucosamine deacetylase / 3-hydroxyacyl-[acyl-carrier-protein] dehydratase: N0B40_00735.
4. But-2-enoyl-[acyl-carrier protein] <=> Butyryl-[acp]. Butyryl-[acp] + NAD+ <=> But-2-enoyl-[acyl-carrier protein] + NADH + H+ (R04429, EC 1.3.1.9). Catalysed by enoyl-[acyl-carrier protein] reductase I: N0B40_07245; enoyl-[acyl-carrier protein] reductase II: N0B40_10050. Alternatively: Butyryl-[acp] + NADP+ <=> But-2-enoyl-[acyl-carrier protein] + NADPH + H+ (R04430, EC 1.3.1.10). Catalysed by enoyl-[acyl-carrier protein] reductase I: N0B40_07245.
5. Butyryl-[acp] + Malonyl-[acyl-carrier protein] <=> 3-Oxohexanoyl-[acp]. Butyryl-[acp] + Malonyl-[acyl-carrier protein] <=> 3-Oxohexanoyl-[acp] + CO2 + Acyl-carrier protein (R04952, EC 2.3.1.179, 2.3.1.41). Catalysed by 3-oxoacyl-[acyl-carrier-protein] synthase I: N0B40_17450; 3-oxoacyl-[acyl-carrier-protein] synthase II: fabF, N0B40_17515.
6. 3-Oxohexanoyl-[acp] <=> (3R)-3-Hydroxyhexanoyl-[acyl-carrier protein]. (3R)-3-Hydroxyhexanoyl-[acyl-carrier protein] + NADP+ <=> 3-Oxohexanoyl-[acp] + NADPH + H+ (R04953, EC 1.1.1.100). Catalysed by 3-oxoacyl-[acyl-carrier protein] reductase: N0B40_07890, N0B40_09945, fabG.
7. (3R)-3-Hydroxyhexanoyl-[acyl-carrier protein] <=> trans-Hex-2-enoyl-[acp]. (3R)-3-Hydroxyhexanoyl-[acyl-carrier protein] <=> trans-Hex-2-enoyl-[acp] + H2O (R04954, EC 4.2.1.59). Catalysed by 3-hydroxyacyl-[acyl-carrier-protein] dehydratase: N0B40_17490; UDP-3-O-[3-hydroxymyristoyl] N-acetylglucosamine deacetylase / 3-hydroxyacyl-[acyl-carrier-protein] dehydratase: N0B40_00735.
8. trans-Hex-2-enoyl-[acp] <=> Hexanoyl-[acp]. Hexanoyl-[acp] + NAD+ <=> trans-Hex-2-enoyl-[acp] + NADH + H+ (R04955, EC 1.3.1.9). Catalysed by enoyl-[acyl-carrier protein] reductase I: N0B40_07245; enoyl-[acyl-carrier protein] reductase II: N0B40_10050. Alternatively: Hexanoyl-[acp] + NADP+ <=> trans-Hex-2-enoyl-[acp] + NADPH + H+ (R04956, EC 1.3.1.10). Catalysed by enoyl-[acyl-carrier protein] reductase I: N0B40_07245.
9. Hexanoyl-[acp] + Malonyl-[acyl-carrier protein] <=> 3-Oxooctanoyl-[acp]. Hexanoyl-[acp] + Malonyl-[acyl-carrier protein] <=> 3-Oxooctanoyl-[acp] + CO2 + Acyl-carrier protein (R04957, EC 2.3.1.179, 2.3.1.41). Catalysed by 3-oxoacyl-[acyl-carrier-protein] synthase I: N0B40_17450; 3-oxoacyl-[acyl-carrier-protein] synthase II: fabF, N0B40_17515.
10. 3-Oxooctanoyl-[acp] <=> (3R)-3-Hydroxyoctanoyl-[acyl-carrier protein]. (3R)-3-Hydroxyoctanoyl-[acyl-carrier protein] + NADP+ <=> 3-Oxooctanoyl-[acp] + NADPH + H+ (R04536, EC 1.1.1.100). Catalysed by 3-oxoacyl-[acyl-carrier protein] reductase: N0B40_07890, N0B40_09945, fabG.
11. (3R)-3-Hydroxyoctanoyl-[acyl-carrier protein] <=> trans-Oct-2-enoyl-[acp]. (3R)-3-Hydroxyoctanoyl-[acyl-carrier protein] <=> trans-Oct-2-enoyl-[acp] + H2O (R04537, EC 4.2.1.59). Catalysed by 3-hydroxyacyl-[acyl-carrier-protein] dehydratase: N0B40_17490; UDP-3-O-[3-hydroxymyristoyl] N-acetylglucosamine deacetylase / 3-hydroxyacyl-[acyl-carrier-protein] dehydratase: N0B40_00735.
12. trans-Oct-2-enoyl-[acp] <=> Octanoyl-[acp]. Octanoyl-[acp] + NAD+ <=> trans-Oct-2-enoyl-[acp] + NADH + H+ (R04958, EC 1.3.1.9). Catalysed by enoyl-[acyl-carrier protein] reductase I: N0B40_07245; enoyl-[acyl-carrier protein] reductase II: N0B40_10050. Alternatively: Octanoyl-[acp] + NADP+ <=> trans-Oct-2-enoyl-[acp] + NADPH + H+ (R04959, EC 1.3.1.10). Catalysed by enoyl-[acyl-carrier protein] reductase I: N0B40_07245.
13. Octanoyl-[acp] + Malonyl-[acyl-carrier protein] <=> 3-Oxodecanoyl-[acp]. Octanoyl-[acp] + Malonyl-[acyl-carrier protein] <=> 3-Oxodecanoyl-[acp] + CO2 + Acyl-carrier protein (R04960, EC 2.3.1.179, 2.3.1.41). Catalysed by 3-oxoacyl-[acyl-carrier-protein] synthase I: N0B40_17450; 3-oxoacyl-[acyl-carrier-protein] synthase II: fabF, N0B40_17515.
14. 3-Oxodecanoyl-[acp] <=> (3R)-3-Hydroxydecanoyl-[acyl-carrier protein]. (3R)-3-Hydroxydecanoyl-[acyl-carrier protein] + NADP+ <=> 3-Oxodecanoyl-[acp] + NADPH (R04534, EC 1.1.1.100). Catalysed by 3-oxoacyl-[acyl-carrier protein] reductase: N0B40_07890, N0B40_09945, fabG.
15. (3R)-3-Hydroxydecanoyl-[acyl-carrier protein] <=> trans-Dec-2-enoyl-[acp]. (3R)-3-Hydroxydecanoyl-[acyl-carrier protein] <=> trans-Dec-2-enoyl-[acp] + H2O (R04535, EC 4.2.1.59). Catalysed by 3-hydroxyacyl-[acyl-carrier-protein] dehydratase: N0B40_17490; UDP-3-O-[3-hydroxymyristoyl] N-acetylglucosamine deacetylase / 3-hydroxyacyl-[acyl-carrier-protein] dehydratase: N0B40_00735.
16. trans-Dec-2-enoyl-[acp] <=> Decanoyl-[acp]. Decanoyl-[acp] + NAD+ <=> trans-Dec-2-enoyl-[acp] + NADH + H+ (R04961, EC 1.3.1.9). Catalysed by enoyl-[acyl-carrier protein] reductase I: N0B40_07245; enoyl-[acyl-carrier protein] reductase II: N0B40_10050. Alternatively: Decanoyl-[acp] + NADP+ <=> trans-Dec-2-enoyl-[acp] + NADPH + H+ (R04962, EC 1.3.1.10). Catalysed by enoyl-[acyl-carrier protein] reductase I: N0B40_07245.
17. Decanoyl-[acp] + Malonyl-[acyl-carrier protein] <=> 3-Oxododecanoyl-[acp]. Decanoyl-[acp] + Malonyl-[acyl-carrier protein] <=> 3-Oxododecanoyl-[acp] + CO2 + Acyl-carrier protein (R04963, EC 2.3.1.179, 2.3.1.41). Catalysed by 3-oxoacyl-[acyl-carrier-protein] synthase I: N0B40_17450; 3-oxoacyl-[acyl-carrier-protein] synthase II: fabF, N0B40_17515.
18. 3-Oxododecanoyl-[acp] <=> (3R)-3-Hydroxydodecanoyl-[acyl-carrier protein]. (3R)-3-Hydroxydodecanoyl-[acyl-carrier protein] + NADP+ <=> 3-Oxododecanoyl-[acp] + NADPH + H+ (R04964, EC 1.1.1.100). Catalysed by 3-oxoacyl-[acyl-carrier protein] reductase: N0B40_07890, N0B40_09945, fabG.
19. (3R)-3-Hydroxydodecanoyl-[acyl-carrier protein] <=> trans-Dodec-2-enoyl-[acp]. (3R)-3-Hydroxydodecanoyl-[acyl-carrier protein] <=> trans-Dodec-2-enoyl-[acp] + H2O (R04965, EC 4.2.1.59). Catalysed by 3-hydroxyacyl-[acyl-carrier-protein] dehydratase: N0B40_17490; UDP-3-O-[3-hydroxymyristoyl] N-acetylglucosamine deacetylase / 3-hydroxyacyl-[acyl-carrier-protein] dehydratase: N0B40_00735.
20. trans-Dodec-2-enoyl-[acp] <=> Dodecanoyl-[acyl-carrier protein]. Dodecanoyl-[acyl-carrier protein] + NAD+ <=> trans-Dodec-2-enoyl-[acp] + NADH + H+ (R04724, EC 1.3.1.9). Catalysed by enoyl-[acyl-carrier protein] reductase I: N0B40_07245; enoyl-[acyl-carrier protein] reductase II: N0B40_10050. Alternatively: Dodecanoyl-[acyl-carrier protein] + NADP+ <=> trans-Dodec-2-enoyl-[acp] + NADPH + H+ (R04725, EC 1.3.1.10). Catalysed by enoyl-[acyl-carrier protein] reductase I: N0B40_07245.
21. Dodecanoyl-[acyl-carrier protein] + Malonyl-[acyl-carrier protein] <=> 3-Oxotetradecanoyl-[acp]. Dodecanoyl-[acyl-carrier protein] + Malonyl-[acyl-carrier protein] <=> 3-Oxotetradecanoyl-[acp] + CO2 + Acyl-carrier protein (R04726, EC 2.3.1.179, 2.3.1.41). Catalysed by 3-oxoacyl-[acyl-carrier-protein] synthase I: N0B40_17450; 3-oxoacyl-[acyl-carrier-protein] synthase II: fabF, N0B40_17515.
22. 3-Oxotetradecanoyl-[acp] <=> (3R)-3-Hydroxytetradecanoyl-[acyl-carrier protein]. (3R)-3-Hydroxytetradecanoyl-[acyl-carrier protein] + NADP+ <=> 3-Oxotetradecanoyl-[acp] + NADPH + H+ (R04566, EC 1.1.1.100). Catalysed by 3-oxoacyl-[acyl-carrier protein] reductase: N0B40_07890, N0B40_09945, fabG.
23. (3R)-3-Hydroxytetradecanoyl-[acyl-carrier protein] <=> trans-Tetradec-2-enoyl-[acp]. (3R)-3-Hydroxytetradecanoyl-[acyl-carrier protein] <=> trans-Tetradec-2-enoyl-[acp] + H2O (R04568, EC 4.2.1.59). Catalysed by 3-hydroxyacyl-[acyl-carrier-protein] dehydratase: N0B40_17490; UDP-3-O-[3-hydroxymyristoyl] N-acetylglucosamine deacetylase / 3-hydroxyacyl-[acyl-carrier-protein] dehydratase: N0B40_00735.
24. trans-Tetradec-2-enoyl-[acp] <=> Tetradecanoyl-[acp]. Tetradecanoyl-[acp] + NAD+ <=> trans-Tetradec-2-enoyl-[acp] + NADH + H+ (R04966, EC 1.3.1.9). Catalysed by enoyl-[acyl-carrier protein] reductase I: N0B40_07245; enoyl-[acyl-carrier protein] reductase II: N0B40_10050. Alternatively: Tetradecanoyl-[acp] + NADP+ <=> trans-Tetradec-2-enoyl-[acp] + NADPH + H+ (R04967, EC 1.3.1.10). Catalysed by enoyl-[acyl-carrier protein] reductase I: N0B40_07245.
25. Tetradecanoyl-[acp] + Malonyl-[acyl-carrier protein] <=> 3-Oxohexadecanoyl-[acp]. Tetradecanoyl-[acp] + Malonyl-[acyl-carrier protein] <=> 3-Oxohexadecanoyl-[acp] + CO2 + Acyl-carrier protein (R04968, EC 2.3.1.179, 2.3.1.41). Catalysed by 3-oxoacyl-[acyl-carrier-protein] synthase I: N0B40_17450; 3-oxoacyl-[acyl-carrier-protein] synthase II: fabF, N0B40_17515.
26. 3-Oxohexadecanoyl-[acp] <=> (3R)-3-Hydroxypalmitoyl-[acyl-carrier protein]. (3R)-3-Hydroxypalmitoyl-[acyl-carrier protein] + NADP+ <=> 3-Oxohexadecanoyl-[acp] + NADPH + H+ (R04543, EC 1.1.1.100). Catalysed by 3-oxoacyl-[acyl-carrier protein] reductase: N0B40_07890, N0B40_09945, fabG.
27. (3R)-3-Hydroxypalmitoyl-[acyl-carrier protein] <=> trans-Hexadec-2-enoyl-[acp]. (3R)-3-Hydroxypalmitoyl-[acyl-carrier protein] <=> trans-Hexadec-2-enoyl-[acp] + H2O (R04544, EC 4.2.1.59). Catalysed by 3-hydroxyacyl-[acyl-carrier-protein] dehydratase: N0B40_17490; UDP-3-O-[3-hydroxymyristoyl] N-acetylglucosamine deacetylase / 3-hydroxyacyl-[acyl-carrier-protein] dehydratase: N0B40_00735.
28. trans-Hexadec-2-enoyl-[acp] <=> Hexadecanoyl-[acp]. Hexadecanoyl-[acp] + NAD+ <=> trans-Hexadec-2-enoyl-[acp] + NADH + H+ (R04969, EC 1.3.1.9). Catalysed by enoyl-[acyl-carrier protein] reductase I: N0B40_07245; enoyl-[acyl-carrier protein] reductase II: N0B40_10050. Alternatively: Hexadecanoyl-[acp] + NADP+ <=> trans-Hexadec-2-enoyl-[acp] + NADPH + H+ (R04970, EC 1.3.1.10). Catalysed by enoyl-[acyl-carrier protein] reductase I: N0B40_07245.

[Reaction sequence 2]
1. Acetyl-CoA + Oxaloacetate <=> Citrate. Citrate + CoA <=> Acetyl-CoA + H2O + Oxaloacetate (R00351, EC 2.3.3.1). Catalysed by citrate synthase: N0B40_13275.
2. Citrate <=> Isocitrate. Citrate <=> cis-Aconitate + H2O (R01325, EC 4.2.1.3). Catalysed by aconitate hydratase 2 / 2-methylisocitrate dehydratase: N0B40_17295; aconitate hydratase A / 2-methylisocitrate dehydratase: N0B40_17290. Then: Isocitrate <=> cis-Aconitate + H2O (R01900, EC 4.2.1.3). Catalysed by aconitate hydratase 2 / 2-methylisocitrate dehydratase: N0B40_17295; aconitate hydratase A / 2-methylisocitrate dehydratase: N0B40_17290. Alternatively: Citrate <=> Isocitrate (R01324, EC 4.2.1.3). Catalysed by aconitate hydratase 2 / 2-methylisocitrate dehydratase: N0B40_17295; aconitate hydratase A / 2-methylisocitrate dehydratase: N0B40_17290.
3. Isocitrate <=> 2-Oxoglutarate. Isocitrate + NADP+ <=> Oxalosuccinate + NADPH + H+ (R01899, EC 1.1.1.42). Catalysed by isocitrate dehydrogenase: N0B40_03780. Then: Oxalosuccinate <=> 2-Oxoglutarate + CO2 (R00268, EC 1.1.1.42). Catalysed by isocitrate dehydrogenase: N0B40_03780. Alternatively: Isocitrate + NADP+ <=> 2-Oxoglutarate + CO2 + NADPH + H+ (R00267, EC 1.1.1.42). Catalysed by isocitrate dehydrogenase: N0B40_03780.
4. 2-Oxoglutarate + Enzyme N6-(lipoyl)lysine => [Dihydrolipoyllysine-residue succinyltransferase] S-succinyldihydrolipoyllysine. 2-Oxoglutarate + Thiamin diphosphate <=> 3-Carboxy-1-hydroxypropyl-ThPP + CO2 (R00621, EC 1.2.4.2). Catalysed by 2-oxoglutarate dehydrogenase E1 component: N0B40_04965. Then: 3-Carboxy-1-hydroxypropyl-ThPP + Enzyme N6-(lipoyl)lysine <=> [Dihydrolipoyllysine-residue succinyltransferase] S-succinyldihydrolipoyllysine + Thiamin diphosphate (R03316, EC 1.2.4.2). Catalysed by 2-oxoglutarate dehydrogenase E1 component: N0B40_04965. Alternatively: 2-Oxoglutarate + Enzyme N6-(lipoyl)lysine <=> [Dihydrolipoyllysine-residue succinyltransferase] S-succinyldihydrolipoyllysine + CO2 (R01700, EC 1.2.4.2). Catalysed by 2-oxoglutarate dehydrogenase E1 component: N0B40_04965.
5. [Dihydrolipoyllysine-residue succinyltransferase] S-succinyldihydrolipoyllysine => Succinyl-CoA + Enzyme N6-(dihydrolipoyl)lysine. Succinyl-CoA + Enzyme N6-(dihydrolipoyl)lysine <=> CoA + [Dihydrolipoyllysine-residue succinyltransferase] S-succinyldihydrolipoyllysine (R02570, EC 2.3.1.61). Catalysed by 2-oxoglutarate dehydrogenase E2 component (dihydrolipoamide succinyltransferase): odhB (N0B40_04970), N0B40_05055.
6. Enzyme N6-(dihydrolipoyl)lysine <=> Enzyme N6-(lipoyl)lysine. Enzyme N6-(dihydrolipoyl)lysine + NAD+ <=> Enzyme N6-(lipoyl)lysine + NADH + H+ (R07618, EC 1.8.1.4). Catalysed by dihydrolipoyl dehydrogenase: lpdA (N0B40_02705), lpdA (N0B40_04715).
7. Succinyl-CoA <=> Succinate. ATP + Succinate + CoA <=> ADP + Orthophosphate + Succinyl-CoA (R00405, EC 6.2.1.5). Catalysed by succinyl-CoA synthetase alpha subunit: sucD (N0B40_00755); succinyl-CoA synthetase beta subunit: sucC (N0B40_19355).
8. Succinate <=> Fumarate. Quinone + Succinate <=> Hydroquinone + Fumarate (R02164, EC 1.3.5.1). Catalysed by succinate dehydrogenase flavoprotein subunit: N0B40_01020, N0B40_18355; succinate dehydrogenase iron-sulfur subunit: N0B40_01015, N0B40_18360; succinate dehydrogenase cytochrome b subunit: N0B40_01025, N0B40_18350.
9. Fumarate <=> (S)-Malate. (S)-Malate <=> Fumarate + H2O (R01082, EC 4.2.1.2). Catalysed by fumarate hydratase, class I: N0B40_16885; fumarate hydratase, class II: fumC (N0B40_16880).
10. (S)-Malate <=> Oxaloacetate. (S)-Malate + NAD+ <=> Oxaloacetate + NADH + H+ (R00342, EC 1.1.1.37). Catalysed by malate dehydrogenase: N0B40_01055. Alternatively: (S)-Malate + Quinone <=> Oxaloacetate + Hydroquinone (R00361, EC 1.1.5.4). Catalysed by malate dehydrogenase (quinone): mqo (N0B40_11625).

[Reaction sequence 3 (genes listed for only part of it)]
1. GTP <=> Formamidopyrimidine nucleoside triphosphate. GTP + H2O <=> Formamidopyrimidine nucleoside triphosphate (R00428, EC 3.5.4.16). Catalysed by GTP cyclohydrolase IA: folE (N0B40_13085).
2. Formamidopyrimidine nucleoside triphosphate <=> 2,5-Diaminopyrimidine nucleoside triphosphate. Formamidopyrimidine nucleoside triphosphate + H2O <=> 2,5-Diaminopyrimidine nucleoside triphosphate + Formate (R05046, EC 3.5.4.16). Catalysed by GTP cyclohydrolase IA: folE.
3. 2,5-Diaminopyrimidine nucleoside triphosphate <=> 2,5-Diamino-6-(5'-triphosphoryl-3',4'-trihydroxy-2'-oxopentyl)-amino-4-oxopyrimidine (R05048, EC 3.5.4.16). Catalysed by GTP cyclohydrolase IA: folE.
4. 2,5-Diamino-6-(5'-triphosphoryl-3',4'-trihydroxy-2'-oxopentyl)-amino-4-oxopyrimidine <=> 7,8-Dihydroneopterin 3'-triphosphate. 7,8-Dihydroneopterin 3'-triphosphate + H2O <=> 2,5-Diamino-6-(5'-triphosphoryl-3',4'-trihydroxy-2'-oxopentyl)-amino-4-oxopyrimidine (R04639, EC 3.5.4.16). Catalysed by GTP cyclohydrolase IA: folE.
5. 7,8-Dihydroneopterin 3'-triphosphate <=> Dihydroneopterin phosphate. Reaction R04638. No gene is listed for this step.
6. Dihydroneopterin phosphate <=> 7,8-Dihydroneopterin. Reaction R04621. No gene is listed for this step.
Alternative to steps 5-6: 7,8-Dihydroneopterin 3'-triphosphate <=> 7,8-Dihydroneopterin. 7,8-Dihydroneopterin 3'-triphosphate + 3 H2O <=> 7,8-Dihydroneopterin + 3 Orthophosphate (R04620, EC 3.1.3.1). Catalysed by alkaline phosphatase: N0B40_05875.
7. 7,8-Dihydroneopterin <=> 6-(Hydroxymethyl)-7,8-dihydropterin. 7,8-Dihydroneopterin <=> Glycolaldehyde + 6-(Hydroxymethyl)-7,8-dihydropterin (R03504, EC 4.1.2.25). Catalysed by 7,8-dihydroneopterin aldolase/epimerase/oxygenase: folB (N0B40_19510).
8. 6-(Hydroxymethyl)-7,8-dihydropterin <=> 6-Hydroxymethyl-7,8-dihydropterin diphosphate. ATP + 6-(Hydroxymethyl)-7,8-dihydropterin <=> AMP + 6-Hydroxymethyl-7,8-dihydropterin diphosphate (R03503, EC 2.7.6.3). Catalysed by 2-amino-4-hydroxy-6-hydroxymethyldihydropteridine diphosphokinase: folK (N0B40_19700).
9. From the product of step 7: 6-(Hydroxymethyl)-7,8-dihydropterin <=> Dihydropteroate. 6-(Hydroxymethyl)-7,8-dihydropterin + 4-Aminobenzoate <=> Dihydropteroate + H2O (R03066, EC 2.5.1.15). Catalysed by dihydropteroate synthase: folP (N0B40_09585).
10. From the product of step 8: 6-Hydroxymethyl-7,8-dihydropterin diphosphate <=> Dihydropteroate. 6-Hydroxymethyl-7,8-dihydropterin diphosphate + 4-Aminobenzoate <=> Diphosphate + Dihydropteroate (R03067, EC 2.5.1.15). Catalysed by dihydropteroate synthase: folP.
11. Dihydropteroate <=> Dihydrofolate. ATP + Dihydropteroate + L-Glutamate <=> ADP + Orthophosphate + Dihydrofolate (R02237, EC 6.3.2.12, 6.3.2.17). Catalysed by dihydrofolate synthase / folylpolyglutamate synthase: N0B40_15745.
12. Dihydrofolate <=> Tetrahydrofolate. Tetrahydrofolate + NAD+ <=> Dihydrofolate + NADH + H+ (R00936, EC 1.5.1.3). Catalysed by dihydrofolate reductase: N0B40_12335. Alternatively: Tetrahydrofolate + NADP+ <=> Dihydrofolate + NADPH + H+ (R00939, EC 1.5.1.3). Catalysed by dihydrofolate reductase: N0B40_12335.

[Reaction sequence 4]
1. beta-D-Glucose 6-phosphate <=> D-Glucono-1,5-lactone 6-phosphate. beta-D-Glucose 6-phosphate + NADP+ <=> D-Glucono-1,5-lactone 6-phosphate + NADPH + H+ (R02736, EC 1.1.1.363, 1.1.1.49). Catalysed by glucose-6-phosphate 1-dehydrogenase: zwf (N0B40_02955). Alternatively: beta-D-Glucose 6-phosphate + NAD+ <=> D-Glucono-1,5-lactone 6-phosphate + NADH + H+ (R10907, EC 1.1.1.363). Catalysed by glucose-6-phosphate 1-dehydrogenase: zwf.
2. D-Glucono-1,5-lactone 6-phosphate <=> 6-Phospho-D-gluconate. D-Glucono-1,5-lactone 6-phosphate + H2O <=> 6-Phospho-D-gluconate (R02035, EC 3.1.1.31). Catalysed by 6-phosphogluconolactonase: pgl (N0B40_02960).
3. 6-Phospho-D-gluconate <=> D-Ribulose 5-phosphate. 6-Phospho-D-gluconate + NADP+ <=> D-Ribulose 5-phosphate + CO2 + NADPH + H+ (R01528, EC 1.1.1.44). Catalysed by 6-phosphogluconate dehydrogenase: gndA (N0B40_02950). Alternatively: 6-Phospho-D-gluconate + NAD+ <=> D-Ribulose 5-phosphate + CO2 + NADH + H+ (R10221, EC 1.1.1.343). Catalysed by 6-phosphogluconate dehydrogenase: gndA.
4. D-Ribulose 5-phosphate <=> D-Xylulose 5-phosphate (R01529, EC 5.1.3.1). Catalysed by ribulose-phosphate 3-epimerase: rpe (N0B40_07455).
5. From the product of step 3: D-Ribulose 5-phosphate <=> D-Ribose 5-phosphate. D-Ribose 5-phosphate <=> D-Ribulose 5-phosphate (R01056, EC 5.3.1.6). Catalysed by ribose 5-phosphate isomerase B: rpiB (N0B40_15960).
6. D-Ribose 5-phosphate + D-Xylulose 5-phosphate <=> Sedoheptulose 7-phosphate + D-Glyceraldehyde 3-phosphate. Sedoheptulose 7-phosphate + D-Glyceraldehyde 3-phosphate <=> D-Ribose 5-phosphate + D-Xylulose 5-phosphate (R01641, EC 2.2.1.1). Catalysed by transketolase: N0B40_11230, N0B40_11235.
7. Sedoheptulose 7-phosphate + D-Glyceraldehyde 3-phosphate <=> D-Erythrose 4-phosphate + D-Fructose 6-phosphate (R08575, EC 2.2.1.2). Catalysed by transaldolase: fsa (N0B40_04205), fsa (N0B40_04640).
8. D-Erythrose 4-phosphate + D-Xylulose 5-phosphate <=> D-Fructose 6-phosphate + D-Glyceraldehyde 3-phosphate. D-Fructose 6-phosphate + D-Glyceraldehyde 3-phosphate <=> D-Erythrose 4-phosphate + D-Xylulose 5-phosphate (R01067, EC 2.2.1.1). Catalysed by transketolase: N0B40_11230, N0B40_11235.
9. D-Fructose 6-phosphate <=> alpha-D-Glucose 6-phosphate. alpha-D-Glucose 6-phosphate <=> D-Fructose 6-phosphate (R13199, EC 5.3.1.9). Catalysed by glucose-6-phosphate isomerase: pgi (N0B40_17075).
10. alpha-D-Glucose 6-phosphate <=> beta-D-Glucose 6-phosphate (R02739, EC 5.3.1.9). Catalysed by glucose-6-phosphate isomerase: pgi.

[Reaction sequence 5]
1. Pyruvate <=> (S)-2-Acetolactate. (S)-2-Acetolactate + CO2 <=> 2 Pyruvate (R00226, EC 2.2.1.6). Catalysed by acetolactate synthase I/II/III large subunit: ilvB (N0B40_09570); acetolactate synthase I/III small subunit: N0B40_09565.
2. (S)-2-Acetolactate <=> 3-Hydroxy-3-methyl-2-oxobutanoic acid (R05071, EC 1.1.1.86). Catalysed by ketol-acid reductoisomerase: ilvC (N0B40_09560).
3. 3-Hydroxy-3-methyl-2-oxobutanoic acid => (R)-2,3-Dihydroxy-3-methylbutanoate. (R)-2,3-Dihydroxy-3-methylbutanoate + NADP+ <=> 3-Hydroxy-3-methyl-2-oxobutanoic acid + NADPH + H+ (R04440, EC 1.1.1.86). Catalysed by ketol-acid reductoisomerase: ilvC.
Alternative to steps 2-3: (S)-2-Acetolactate => (R)-2,3-Dihydroxy-3-methylbutanoate. (R)-2,3-Dihydroxy-3-methylbutanoate + NADP+ <=> (S)-2-Acetolactate + NADPH + H+ (R04439, EC 1.1.1.86). Catalysed by ketol-acid reductoisomerase: ilvC.
4. (R)-2,3-Dihydroxy-3-methylbutanoate <=> 3-Methyl-2-oxobutanoic acid. (R)-2,3-Dihydroxy-3-methylbutanoate <=> 3-Methyl-2-oxobutanoic acid + H2O (R04441, EC 4.2.1.9). Catalysed by dihydroxy-acid dehydratase: ilvD (N0B40_09575).
5. 3-Methyl-2-oxobutanoic acid <=> L-Valine. L-Valine + 2-Oxoglutarate <=> 3-Methyl-2-oxobutanoic acid + L-Glutamate (R01214, EC 2.6.1.42). Catalysed by branched-chain amino acid aminotransferase: N0B40_07430, N0B40_09580.
6. New starting compound: 2-Oxobutanoate <=> (S)-2-Aceto-2-hydroxybutanoate. Pyruvate + 2-Oxobutanoate <=> (S)-2-Aceto-2-hydroxybutanoate + CO2 (R08648, EC 2.2.1.6). Catalysed by acetolactate synthase I/II/III large subunit: ilvB; acetolactate synthase I/III small subunit: N0B40_09565.
7. (S)-2-Aceto-2-hydroxybutanoate <=> (R)-3-Hydroxy-3-methyl-2-oxopentanoate (R05069, EC 1.1.1.86). Catalysed by ketol-acid reductoisomerase: ilvC.
8. (R)-3-Hydroxy-3-methyl-2-oxopentanoate => (R)-2,3-Dihydroxy-3-methylpentanoate. (R)-2,3-Dihydroxy-3-methylpentanoate + NADP+ <=> (R)-3-Hydroxy-3-methyl-2-oxopentanoate + NADPH + H+ (R05068, EC 1.1.1.86). Catalysed by ketol-acid reductoisomerase: ilvC.
9. (R)-2,3-Dihydroxy-3-methylpentanoate <=> (S)-3-Methyl-2-oxopentanoic acid. (R)-2,3-Dihydroxy-3-methylpentanoate <=> (S)-3-Methyl-2-oxopentanoic acid + H2O (R05070, EC 4.2.1.9). Catalysed by dihydroxy-acid dehydratase: ilvD.
10. (S)-3-Methyl-2-oxopentanoic acid <=> L-Isoleucine. L-Isoleucine + 2-Oxoglutarate <=> (S)-3-Methyl-2-oxopentanoic acid + L-Glutamate (R02199, EC 2.6.1.42). Catalysed by branched-chain amino acid aminotransferase: N0B40_07430, N0B40_09580.

[Reaction sequence 6]
1. 5-Phospho-alpha-D-ribose 1-diphosphate + L-Glutamine <=> 5-Phosphoribosylamine. 5-Phosphoribosylamine + Diphosphate + L-Glutamate <=> L-Glutamine + 5-Phospho-alpha-D-ribose 1-diphosphate + H2O (R01072, EC 2.4.2.14). Catalysed by amidophosphoribosyltransferase: purF (N0B40_06430).
2. 5-Phosphoribosylamine <=> 5'-Phosphoribosylglycinamide. ATP + 5-Phosphoribosylamine + Glycine <=> ADP + Orthophosphate + 5'-Phosphoribosylglycinamide (R04144, EC 6.3.4.13). Catalysed by phosphoribosylamine---glycine ligase: purD (N0B40_08375).
3. 5'-Phosphoribosylglycinamide <=> 5'-Phosphoribosyl-N-formylglycinamide. 10-Formyltetrahydrofolate + 5'-Phosphoribosylglycinamide <=> Tetrahydrofolate + 5'-Phosphoribosyl-N-formylglycinamide (R04325, EC 2.1.2.2). Catalysed by phosphoribosylglycinamide formyltransferase 1: purN (N0B40_08385).
4. 5'-Phosphoribosyl-N-formylglycinamide <=> 2-(Formamido)-N1-(5'-phosphoribosyl)acetamidine. ATP + 5'-Phosphoribosyl-N-formylglycinamide + L-Glutamine + H2O <=> ADP + Orthophosphate + 2-(Formamido)-N1-(5'-phosphoribosyl)acetamidine + L-Glutamate (R04463, EC 6.3.5.3). Catalysed by phosphoribosylformylglycinamidine synthase: N0B40_03540.
5. 2-(Formamido)-N1-(5'-phosphoribosyl)acetamidine <=> Aminoimidazole ribotide. ATP + 2-(Formamido)-N1-(5'-phosphoribosyl)acetamidine <=> ADP + Orthophosphate + Aminoimidazole ribotide (R04208, EC 6.3.3.1). Catalysed by phosphoribosylformylglycinamidine cyclo-ligase: purM (N0B40_08390).
6. Aminoimidazole ribotide <=> 5-Carboxyamino-1-(5-phospho-D-ribosyl)imidazole. ATP + Aminoimidazole ribotide + HCO3- <=> ADP + Orthophosphate + 5-Carboxyamino-1-(5-phospho-D-ribosyl)imidazole (R07404, EC 6.3.4.18). Catalysed by 5-(carboxyamino)imidazole ribonucleotide synthase: N0B40_01940.
7. 5-Carboxyamino-1-(5-phospho-D-ribosyl)imidazole <=> 1-(5-Phospho-D-ribosyl)-5-amino-4-imidazolecarboxylate (R07405, EC 5.4.99.18). Catalysed by 5-(carboxyamino)imidazole ribonucleotide mutase: purE (N0B40_01965).
8. 1-(5-Phospho-D-ribosyl)-5-amino-4-imidazolecarboxylate <=> 1-(5'-Phosphoribosyl)-5-amino-4-(N-succinocarboxamide)-imidazole. ATP + 1-(5-Phospho-D-ribosyl)-5-amino-4-imidazolecarboxylate + L-Aspartate <=> ADP + Orthophosphate + 1-(5'-Phosphoribosyl)-5-amino-4-(N-succinocarboxamide)-imidazole (R04591, EC 6.3.2.6). Catalysed by phosphoribosylaminoimidazole-succinocarboxamide synthase: N0B40_06440.
9. 1-(5'-Phosphoribosyl)-5-amino-4-(N-succinocarboxamide)-imidazole <=> 1-(5'-Phosphoribosyl)-5-amino-4-imidazolecarboxamide. 1-(5'-Phosphoribosyl)-5-amino-4-(N-succinocarboxamide)-imidazole <=> Fumarate + 1-(5'-Phosphoribosyl)-5-amino-4-imidazolecarboxamide (R04559, EC 4.3.2.2). Catalysed by adenylosuccinate lyase: purB (N0B40_03530).
10. 1-(5'-Phosphoribosyl)-5-amino-4-imidazolecarboxamide <=> 1-(5'-Phosphoribosyl)-5-formamido-4-imidazolecarboxamide. 10-Formyltetrahydrofolate + 1-(5'-Phosphoribosyl)-5-amino-4-imidazolecarboxamide <=> Tetrahydrofolate + 1-(5'-Phosphoribosyl)-5-formamido-4-imidazolecarboxamide (R04560, EC 2.1.2.3). Catalysed by phosphoribosylaminoimidazolecarboxamide formyltransferase / IMP cyclohydrolase: purH (N0B40_08380).
11. 1-(5'-Phosphoribosyl)-5-formamido-4-imidazolecarboxamide <=> IMP. IMP + H2O <=> 1-(5'-Phosphoribosyl)-5-formamido-4-imidazolecarboxamide (R01127, EC 3.5.4.10). Catalysed by phosphoribosylaminoimidazolecarboxamide formyltransferase / IMP cyclohydrolase: purH.

[Reaction sequence 7]
1. 5-Phospho-alpha-D-ribose 1-diphosphate <=> 1-(5-Phospho-D-ribosyl)-ATP. 1-(5-Phospho-D-ribosyl)-ATP + Diphosphate <=> ATP + 5-Phospho-alpha-D-ribose 1-diphosphate (R01071, EC 2.4.2.17). Catalysed by ATP phosphoribosyltransferase: hisG (N0B40_06610).
2. 1-(5-Phospho-D-ribosyl)-ATP <=> Phosphoribosyl-AMP. 1-(5-Phospho-D-ribosyl)-ATP + H2O <=> Phosphoribosyl-AMP + Diphosphate (R04035, EC 3.6.1.31). Catalysed by phosphoribosyl-AMP cyclohydrolase / phosphoribosyl-ATP pyrophosphohydrolase: hisIE (N0B40_06575).
3. Phosphoribosyl-AMP <=> 5-(5-Phospho-D-ribosylaminoformimino)-1-(5-phosphoribosyl)-imidazole-4-carboxamide. Phosphoribosyl-AMP + H2O <=> 5-(5-Phospho-D-ribosylaminoformimino)-1-(5-phosphoribosyl)-imidazole-4-carboxamide (R04037, EC 3.5.4.19). Catalysed by phosphoribosyl-AMP cyclohydrolase / phosphoribosyl-ATP pyrophosphohydrolase: hisIE.
4. 5-(5-Phospho-D-ribosylaminoformimino)-1-(5-phosphoribosyl)-imidazole-4-carboxamide <=> N-(5'-Phospho-D-1'-ribulosylformimino)-5-amino-1-(5''-phospho-D-ribosyl)-4-imidazolecarboxamide (R04640, EC 5.3.1.16). Catalysed by phosphoribosylformimino-5-aminoimidazole carboxamide ribotide isomerase: hisA (N0B40_06585).
5. N-(5'-Phospho-D-1'-ribulosylformimino)-5-amino-1-(5''-phospho-D-ribosyl)-4-imidazolecarboxamide <=> D-erythro-1-(Imidazol-4-yl)glycerol 3-phosphate. N-(5'-Phospho-D-1'-ribulosylformimino)-5-amino-1-(5''-phospho-D-ribosyl)-4-imidazolecarboxamide + L-Glutamine <=> D-erythro-1-(Imidazol-4-yl)glycerol 3-phosphate + 1-(5'-Phosphoribosyl)-5-amino-4-imidazolecarboxamide + L-Glutamate (R04558, EC 4.3.2.10). Catalysed by imidazole glycerol-phosphate synthase subunit HisF: N0B40_00630, hisF (N0B40_06580); imidazole glycerol-phosphate synthase subunit HisH: hisH (N0B40_00625), hisH (N0B40_06590).
6. D-erythro-1-(Imidazol-4-yl)glycerol 3-phosphate <=> 3-(Imidazol-4-yl)-2-oxopropyl phosphate. D-erythro-1-(Imidazol-4-yl)glycerol 3-phosphate <=> 3-(Imidazol-4-yl)-2-oxopropyl phosphate + H2O (R03457, EC 4.2.1.19). Catalysed by imidazoleglycerol-phosphate dehydratase / histidinol-phosphatase: hisB (N0B40_06595).
7. 3-(Imidazol-4-yl)-2-oxopropyl phosphate <=> L-Histidinol phosphate. L-Histidinol phosphate + 2-Oxoglutarate <=> 3-(Imidazol-4-yl)-2-oxopropyl phosphate + L-Glutamate (R03243, EC 2.6.1.9). Catalysed by histidinol-phosphate aminotransferase: hisC (N0B40_06600).
8. L-Histidinol phosphate <=> L-Histidinol. L-Histidinol phosphate + H2O <=> L-Histidinol + Orthophosphate (R03013, EC 3.1.3.15). Catalysed by imidazoleglycerol-phosphate dehydratase / histidinol-phosphatase: hisB.
9. L-Histidinol <=> L-Histidinal. L-Histidinol + NAD+ <=> L-Histidinal + NADH + H+ (R03012, EC 1.1.1.23). Catalysed by histidinol dehydrogenase: hisD (N0B40_06605).
10. L-Histidinal <=> L-Histidine. L-Histidinal + H2O + NAD+ <=> L-Histidine + NADH + H+ (R01163, EC 1.1.1.23). Catalysed by histidinol dehydrogenase: hisD.

[Reaction sequence 8]
1. alpha-D-Glucose <=> alpha-D-Glucose 6-phosphate. ATP + alpha-D-Glucose <=> ADP + alpha-D-Glucose 6-phosphate (R01786, EC 2.7.1.2). Catalysed by glucokinase: N0B40_09695; glucokinase: N0B40_16445.
2. alpha-D-Glucose 6-phosphate <=> D-Fructose 6-phosphate. Reaction R13199 (pgi), as in step 9 of reaction sequence 4.
3. D-Fructose 6-phosphate <=> D-Fructose 1,6-bisphosphate. ATP + D-Fructose 6-phosphate <=> ADP + D-Fructose 1,6-bisphosphate (R00756, EC 2.7.1.11). Catalysed by 6-phosphofructokinase 1: pfkA (N0B40_19315).
4. D-Fructose 1,6-bisphosphate <=> Glycerone phosphate + D-Glyceraldehyde 3-phosphate (R01068, EC 4.1.2.13). Catalysed by fructose-bisphosphate aldolase, class II: fbaA (N0B40_15655).
5. Glycerone phosphate <=> D-Glyceraldehyde 3-phosphate. D-Glyceraldehyde 3-phosphate <=> Glycerone phosphate (R01015, EC 5.3.1.1). Catalysed by triosephosphate isomerase (TIM): tpiA (N0B40_09605).
6. D-Glyceraldehyde 3-phosphate <=> 3-Phospho-D-glyceroyl phosphate. D-Glyceraldehyde 3-phosphate + Orthophosphate + NAD+ <=> 3-Phospho-D-glyceroyl phosphate + NADH + H+ (R01061, EC 1.2.1.12). Catalysed by glyceraldehyde 3-phosphate dehydrogenase (phosphorylating): gap (N0B40_19310).
7. 3-Phospho-D-glyceroyl phosphate <=> 3-Phospho-D-glycerate. ATP + 3-Phospho-D-glycerate <=> ADP + 3-Phospho-D-glyceroyl phosphate (R01512, EC 2.7.2.3). Catalysed by phosphoglycerate kinase: N0B40_15955.
8. 3-Phospho-D-glycerate <=> 2-Phospho-D-glycerate. 2-Phospho-D-glycerate <=> 3-Phospho-D-glycerate (R01518, EC 5.4.2.12). Catalysed by 2,3-bisphosphoglycerate-independent phosphoglycerate mutase: gpmI (N0B40_07150).
9. 2-Phospho-D-glycerate <=> Phosphoenolpyruvate. 2-Phospho-D-glycerate <=> Phosphoenolpyruvate + H2O (R00658, EC 4.2.1.11). Catalysed by enolase 1/2/3: eno (N0B40_13280).
10. Phosphoenolpyruvate <=> Pyruvate. ATP + Pyruvate <=> ADP + Phosphoenolpyruvate (R00200, EC 2.7.1.40). Catalysed by pyruvate kinase: pyk (N0B40_18435).

[Reaction sequence 9]
1. L-Glutamate <=> L-Glutamyl-tRNA(Glu). tRNA(Glu) + L-Glutamate + ATP <=> L-Glutamyl-tRNA(Glu) + Diphosphate + AMP (R05578, EC 6.1.1.17, 6.1.1.24). Catalysed by glutamyl-tRNA synthetase: gltX (N0B40_17995).
2. L-Glutamyl-tRNA(Glu) <=> (S)-4-Amino-5-oxopentanoate. L-Glutamyl-tRNA(Glu) + NADPH + H+ <=> (S)-4-Amino-5-oxopentanoate + tRNA(Glu) + NADP+ (R04109, EC 1.2.1.70). Catalysed by glutamyl-tRNA reductase: hemA (N0B40_14825).
3. (S)-4-Amino-5-oxopentanoate <=> 5-Aminolevulinate. 5-Aminolevulinate <=> (S)-4-Amino-5-oxopentanoate (R02272, EC 5.4.3.8). Catalysed by glutamate-1-semialdehyde 2,1-aminomutase: hemL (N0B40_01320).

Name of this pathway: Metabolic pathways - Chryseobacterium oranimense
KEGG pathway cora01100
Class: Pathway map
